One subsystem of Path2Models BMID000000140982, a genome-scale metabolic model of Mycoplasma mycoides subsp. mycoides SC (strain PG1): 19 reactions and 22 genes.
The model assigns no subsystems; reactions are grouped by the KEGG pathway of their KEGG reaction, so a group may be only a fragment of its pathway. Arrows are two-way because the pipeline did not curate directions.

reaction | equation | compartment | EC | gene rule | PMID
UTP:alpha-D-glucose-1-phosphate uridylyltransferase | H(+) + diphosphate(3-) + UDP-D-glucose(2-) ⇌ H(+) + UTP (3-) + alpha-D-glucose 1-phosphate(2-) | intracellular | 2.7.7.9 | MSC_0110 or MSC_0990 | -
D-mannose 6-phosphate 1,6-phosphomutase | alpha-D-mannose 1-phosphate(2-) ⇌ D-mannopyranose 6-phosphate(2-) | intracellular | 5.4.2.8 | MSC_0829 | -
Protein-N(pai)-phosphohistidine:sugar N(pai)-phosphotransferase | 2 H(+) + D-mannopyranose 6-phosphate(2-) + Protein histidine ⇌ D-mannopyranose + Protein N(pi)-phospho-L-histidine | intracellular | 2.7.1.69 | MSC_0846 | -
Protein-N(pai)-phosphohistidine:sugar N(pai)-phosphotransferase | 2 H(+) + alpha-D-glucose 6-phosphate(2-) + Protein histidine ⇌ D-glucopyranose + Protein N(pi)-phospho-L-histidine | intracellular | 2.7.1.69 | MSC_0054 or MSC_0274 or MSC_0860 or MSC_0873 | -
Protein-N(pai)-phosphohistidine:sugar N(pai)-phosphotransferase | 2 H(+) + N-acetyl-beta-muramate 6-phosphate + Protein histidine ⇌ N-acetylmuramate + Protein N(pi)-phospho-L-histidine | intracellular | 2.7.1.69 | MSC_0274 or MSC_0860 or MSC_0873 | -
Protein-N(pai)-phosphohistidine:sugar N(pai)-phosphotransferase | 2 H(+) + N-acetyl-D-glucosamine 6-phosphate + Protein histidine ⇌ N-acetyl-D-glucosamine + Protein N(pi)-phospho-L-histidine | intracellular | 2.7.1.69 | MSC_0130 | -
ATP:D-mannose 6-phosphotransferase | H(+) + D-mannopyranose 6-phosphate(2-) + ADP ⇌ D-mannopyranose + ATP | intracellular | 2.7.1.1, 2.7.1.7 | MSC_0846 | -
D-mannose-6-phosphate aldose-ketose-isomerase | beta-D-fructofuranose 6-phosphate(2-) ⇌ D-mannopyranose 6-phosphate(2-) | intracellular | 5.3.1.8 | MSC_0495 | -
UDP-glucose 4-epimerase | UDP-D-glucose(2-) ⇌ UDP-alpha-D-galactose | intracellular | 5.1.3.2 | MSC_0971 or MSC_0978 or MSC_0985 | -
N-Acetyl-D-glucosamine-6-phosphate amidohydrolase | H2O + N-acetyl-D-glucosamine 6-phosphate ⇌ acetate + 2-ammonio-2-deoxy-D-glucopyranose 6-phosphate(1-) | intracellular | 3.5.1.25 | MSC_0533 | -
D-glucosamine-6-phosphate aminohydrolase (ketol isomerizing) | H2O + 2-ammonio-2-deoxy-D-glucopyranose 6-phosphate(1-) ⇌ NH4(+) + beta-D-fructofuranose 6-phosphate(2-) | intracellular | 3.5.99.6 | MSC_0129 or MSC_0821 | -
alpha-D-Glucose 6-phosphate ketol-isomerase | beta-D-fructofuranose 6-phosphate(2-) ⇌ alpha-D-glucose 6-phosphate(2-) | intracellular | 5.3.1.9 | MSC_0505 | -
ATP:alpha-D-glucose 6-phosphotransferase | H(+) + alpha-D-glucose 6-phosphate(2-) + ADP ⇌ ATP + alpha-D-glucose | intracellular | 2.7.1.1, 2.7.1.2 | MSC_0863 or MSC_0875 | -
Polyphosphate:D-glucose 6-phosphotransferase | an oligophosphate + alpha-D-glucose ⇌ an oligophosphate + alpha-D-glucose 6-phosphate(2-) | intracellular | 2.7.1.63 | MSC_0863 or MSC_0875 | -
L-glutamine:D-fructose-6-phosphate isomerase (deaminating) | L-glutamine zwitterion + beta-D-fructofuranose 6-phosphate(2-) ⇌ 2-ammonio-2-deoxy-D-glucopyranose 6-phosphate(1-) + L-glutamate | intracellular | 2.6.1.16 | MSC_0129 or MSC_0821 | -
acetyl-CoA:D-glucosamine-6-phosphate N-acetyltransferase | H(+) + CoA + N-acetyl-D-glucosamine 6-phosphate ⇌ acetyl-CoA(4-) + 2-ammonio-2-deoxy-D-glucopyranose 6-phosphate(1-) | intracellular | 2.3.1.4 | MSC_0533 | -
N-Acetyl-D-glucosamine 6-phosphate 2-epimerase | N-acetyl-D-glucosamine 6-phosphate ⇌ N-acetyl-D-mannosamine-6-phosphate | intracellular | 5.1.3.9 | MSC_0555 | -
N-acetylmuramate 6-phosphate hydro-lyase (N-acetyl-D-glucosamine 6-phosphate forming) | (R)-lactate + N-acetyl-D-glucosamine 6-phosphate ⇌ N-acetyl-beta-muramate 6-phosphate + H2O | intracellular | 4.2.1.126 | MSC_0248 | -
D-Mannitol:NAD+ 2-oxidoreductase | pyruvate + N-acetyl-alpha-D-mannosamine ⇌ N-acetylneuraminate | intracellular | 4.1.3.3 | MSC_0559 | -

Genes: MSC_0054, MSC_0274, MSC_0860, MSC_0873, MSC_0505, MSC_0863, MSC_0875, MSC_0110, MSC_0990, MSC_0846, MSC_0495, MSC_0829, MSC_0971, MSC_0978, MSC_0985, MSC_0129, MSC_0821, MSC_0533, MSC_0555, MSC_0248, MSC_0559, MSC_0130

Subsystem: Amino sugar and nucleotide sugar metabolism